Transport, ABC system in an organism or community that the file does not name
Subsystem of SRR9206206.asm1 (Gibbons-Lab/2021_microbiome_course_data), a genome-scale metabolic model of an organism or community that the file does not name. It holds 7 reactions and 6 genes.
The model file names no subsystems; reactions are grouped by the subsystem or pathway that their identifiers have in BiGG, VMH, KEGG or MetaCyc, so a group may be only a fragment of its pathway.

1. GABA transport via ABC system  periplasm
   4-Aminobutanoate [periplasm] + ATP [cytosol] + H2O [cytosol] -> 4-Aminobutanoate [cytosol] + ADP [cytosol] + H+ [cytosol] + Phosphate [cytosol]
   Genes: k141_634_16

2. L Alaninylglutamate  LalaLglu  transport via ABC system  periplasm
   L-alanine-L-glutamate [periplasm] + ATP [cytosol] + H2O [cytosol] -> L-alanine-L-glutamate [cytosol] + ADP [cytosol] + H+ [cytosol] + Phosphate [cytosol]
   Genes: k141_1649_337

3. Carnosine transport via ABC system  periplasm
   ATP [cytosol] + L-Carnosine [periplasm] + H2O [cytosol] -> ADP [cytosol] + L-Carnosine [cytosol] + H+ [cytosol] + Phosphate [cytosol]
   Genes: k141_1649_337

4. Phenylacetaldehyde transport via ABC system  periplasm
   ATP [cytosol] + H2O [cytosol] + Phenylacetaldehyde [periplasm] -> ADP [cytosol] + H+ [cytosol] + Phenylacetaldehyde [cytosol] + Phosphate [cytosol]
   Genes: k141_918_32

5. Phenyl ethylamine transport via ABC system  periplasm
   ATP [cytosol] + H2O [cytosol] + Phenethylamine [periplasm] -> ADP [cytosol] + H+ [cytosol] + Phenethylamine [cytosol] + Phosphate [cytosol]
   Genes: k141_918_32

6. Siroheme transport via ABC system  periplasm to cytosol
   ATP [cytosol] + H2O [cytosol] + Siroheme [periplasm] -> ADP [cytosol] + H+ [cytosol] + Phosphate [cytosol] + Siroheme [cytosol]
   Genes: k141_1693_39 and k141_632_101

7. Urea transport via ABC system (periplasm)
   ATP [cytosol] + H2O [cytosol] + Urea [periplasm] -> ADP [cytosol] + H+ [cytosol] + Phosphate [cytosol] + Urea [cytosol]
   Genes: k141_336_114